One subsystem of MEint6647_SEED_model (celawson87/reverseEcology), a genome-scale metabolic model of an organism or community that the file does not name: 9 reactions and 4 genes.
The model file names no subsystems; reactions are grouped by the subsystem or pathway that their identifiers have in BiGG, VMH, KEGG or MetaCyc, so a group may be only a fragment of its pathway.

- 4--cytidine5-diphospho-2-C-methyl-D-erythritol + ATP ⇌ 2-phospho-4--cytidine5-diphospho-2-C-methyl-D-erythritol + ADP in the cytosol_0. ATP: 4-(Cytidine 5'-diphospho)-2-C-methyl-D-erythritol (EC 2.7.1.148), encoded by kb|g.261708.CDS.600.
- H+ + 1-Hydroxy-2-methyl-2-butenyl 4-diphosphate + NADPH → Isopentenyldiphosphate + NADP + H2O in the cytosol_0. isopentenyl-diphosphate:NAD(P)+ oxidoreductase (EC 1.17.1.2), encoded by kb|g.261708.CDS.439.
- Isopentenyldiphosphate + Farnesyldiphosphate → Geranylgeranyl diphosphate + PPi in the cytosol_0. trans,trans-Farnesyl-diphosphate:isopentenyl-diphosphate (EC 2.5.1.29), encoded by kb|g.261708.CDS.517.
- 7 Isopentenyldiphosphate + trans,trans,cis-Geranylgeranyl diphosphate → Bactoprenyl diphosphate + 7 PPi in the cytosol_0. di-trans,poly-cis-Decaprenyl-diphosphate:isopentenyl-diphosphate (EC 2.5.1.31), encoded by kb|g.261708.CDS.628.
- Isopentenyldiphosphate + Geranyldiphosphate → PPi + Farnesyldiphosphate in the cytosol_0. Geranyl-diphosphate:isopentenyl-diphosphate geranyltrans-transferase (EC 2.5.1.1), encoded by kb|g.261708.CDS.517 and kb|g.261708.CDS.517 and unknown gene and kb|g.261708.CDS.517.
- Isopentenyldiphosphate + DMAPP → PPi + Geranyldiphosphate in the cytosol_0. Dimethylallyl-diphosphate:isopentenyl-diphosphate (EC 2.5.1.1), encoded by kb|g.261708.CDS.517 and kb|g.261708.CDS.517 and unknown gene and kb|g.261708.CDS.517.
- H+ + 1-Hydroxy-2-methyl-2-butenyl 4-diphosphate + NADPH → NADP + H2O + DMAPP in the cytosol_0. dimethyallyl diphosphate:NADP+ oxidoreductase (EC 1.17.1.2), encoded by kb|g.261708.CDS.439.
- H+ + NADH + 1-Hydroxy-2-methyl-2-butenyl 4-diphosphate → Isopentenyldiphosphate + H2O + NAD in the cytosol_0. 1-hydroxy-2-methyl-2-(E)-butenyl 4-diphosphate reductase (ipdp) (EC 1.17.1.2), encoded by kb|g.261708.CDS.439.
- H+ + NADH + 1-Hydroxy-2-methyl-2-butenyl 4-diphosphate → H2O + NAD + DMAPP in the cytosol_0. 1-hydroxy-2-methyl-2-(E)-butenyl 4-diphosphate reductase (dmpp) (EC 1.17.1.2), encoded by kb|g.261708.CDS.439.

Subsystem: Terpenoid backbone biosynthesis